1163742.3 (emmamglass/PATHGENN): Cysteine and methionine metabolism
Organism: Helicobacter pylori PeCan18
19 reactions and 25 genes.
The model file names no subsystems; reactions are grouped by the subsystem or pathway that their identifiers have in BiGG, VMH, KEGG or MetaCyc, so a group may be only a fragment of its pathway.
Identifiers like aae:aq_2114 are KEGG genes, often of other species, which seem to stand in for this genome's matching genes.

reaction | equation | compartment | EC | gene rule | PMID
rxn03057_c: 5-Methylthio-5-deoxy-D-ribose-1-phosphate ketol-isomerase | methylthioribose-1-phosphate <=> methylthioribulose-1-phosphate | cytosol | 5.3.1.23 | aae:aq_2114 | -
rxn27109_c: Serine Acetyltransferase | Acetyl-CoA + L-Serine <=> O-Acetyl-L-serine + CoA | cytosol | 2.3.1.30 | hca:HPPC18_06030 | -
rxn32343_c: Cysteine Synthase | H2S + O-Acetyl-L-serine => Acetate + L-Cysteine | cytosol | 2.5.1.47, 2.5.1.65 | hca:HPPC18_00555 | -
rxn33352_c: L-Cysteine Hydrogen-Sulfide-Lyase (Deaminating; Pyruvate-Forming) | H2O + L-Cysteine => H2S + NH3 + Pyruvate + H+ | cytosol | 4.1.99.1, 4.4.1.1, 4.4.1.28 | hca:HPPC18_00550 | -
rxn01735_c: L-Cystine L-Cysteine-Lyase (Deaminating) | L-Cystine + H2O <=> Thiocysteine + NH3 + Pyruvate | cytosol | 4.4.1.1, 4.4.1.8 | hca:HPPC18_00550 | -
rxn34671_c: CGT | Mercaptopyruvate + L-Glutamate <=> 2-Oxoglutarate + L-Cysteine | cytosol | 2.6.1.1, 2.6.1.3 | hca:HPPC18_03260 | -
rxn33740_c: L-Cysteate:2-oxoglutarate aminotransferase | L-Cysteate + 2-Oxoglutarate <=> 3-Sulfopyruvate + L-Glutamate | cytosol | 2.6.1.1 | hca:HPPC18_03260 | -
rxn33295_c: 3-Sulfino-L-Alanine:2-Oxoglutarate Aminotransferase | 3-Sulfinoalanine + 2-Oxoglutarate <=> 3-Sulfinopyruvate + L-Glutamate | cytosol | 2.6.1.1 | hca:HPPC18_03260 | -
rxn32249_c: 2-keto-4-methylthiobutyrate transamination | 4-methylthio 2-oxobutyrate + L-Glutamate <=> 2-Oxoglutarate + L-Methionine | cytosol | 2.6.1.5, 2.6.1.57 | mdv:C5Q96_00430 | -
rxn28979_c: Methionine Adenosyltransferase | H2O + ATP + L-Methionine => Phosphate + PPi + S-Adenosyl-L-methionine + H+ | cytosol | 2.5.1.6 | hca:HPPC18_00980 | -
rxn35283_c: DNA (cytosine-5-)-methyltransferase | S-Adenosyl-L-methionine + DNA cytosine <=> S-Adenosyl-homocysteine + DNA 5-methylcytosine + H+ | cytosol | 2.1.1.37 | hca:HPPC18_02285 or aarg:Aargi30884_20100 or leq:BCB68_09495 or ank:AnaeK_3948 or sgq:SGLAD_v1c04160 or mbh:MMB_0688 or hca:HPPC18_00245 or hca:HPPC18_05570 or hpp:HPP12_0048 or hpc:HPPC_02330 or gle:CJD39_08640 or hcn:HPB14_00245 or hey:MWE_0082 | -
rxn00143_c: S-Adenosyl-L-homocysteine homocysteinylribohydrolase | H2O + S-Adenosyl-homocysteine <=> S-Ribosylhomocysteine + Adenine | cytosol | 3.2.2.9 | hca:HPPC18_00460 | -
rxn30734_c: 5'-methylthioadenosine nucleosidase | H2O + 5-Methylthioadenosine <=> 5-Methylthio-D-ribose + Adenine | cytosol | 3.2.2.16, 3.2.2.9 | hca:HPPC18_00460 | -
rxn14169_c: S-(5-deoxy-D-ribos-5-yl)-L-homocysteine homocysteine-lyase[(4S)-4,5-dihydroxypentan-2,3-dione-forming] | S-Ribosylhomocysteine => N-(3-Oxododecanoyl)homoserine lactone + Homocysteine | cytosol | 4.4.1.21 | hca:HPPC18_00545 | -
rxn35345_c: 5-Methyltetrahydrofolate:L-homocysteine S-methyltransferase | 5-Methyltetrahydrofolate + Homocysteine <=> L-Methionine + Tetrahydrofolate | cytosol | 2.1.1.13 | daa:AKL17_2636 | -
rxn30634_c: Beta-cystathionase | (2R)-2-azaniumyl-4-{[(2R)-2-azaniumyl-2-carboxylatoethyl]sulfanyl}butanoate + H2O => NH3 + Pyruvate + Homocysteine | cytosol | 4.4.1.8 | hca:HPPC18_00550 | -
rxn00426_c: L-Serine hydro-lyase (deaminating) | L-Serine <=> Dehydroalanine + H2O | cytosol | 4.3.1.17 | hca:HPPC18_00665 | -
rxn28988_c: Putrescine Aminopropyltransferase | Putrescine + S-Adenosylmethioninamine <=> 5-Methylthioadenosine + H+ + Spermidine | cytosol | 2.5.1.16 | hca:HPPC18_04110 | -
rxn34576_c: S-Adenosylmethioninamine:Spermidine 3-Aminopropyltransferase | Spermine + H+ + 5-Methylthioadenosine <=> Spermidine + S-Adenosylmethioninamine | cytosol | 2.5.1.16, 2.5.1.22 | hca:HPPC18_04110 | -

Genes: hca:HPPC18_02285, aarg:Aargi30884_20100, leq:BCB68_09495, ank:AnaeK_3948, sgq:SGLAD_v1c04160, mbh:MMB_0688, hca:HPPC18_00245, hca:HPPC18_05570, hpp:HPP12_0048, hpc:HPPC_02330, gle:CJD39_08640, hcn:HPB14_00245, hey:MWE_0082, aae:aq_2114, hca:HPPC18_00545, hca:HPPC18_06030, hca:HPPC18_00550, hca:HPPC18_03260, hca:HPPC18_00980, hca:HPPC18_04110, hca:HPPC18_00555, daa:AKL17_2636, hca:HPPC18_00665, hca:HPPC18_00460, mdv:C5Q96_00430